Alternate Carbon Metabolism in an organism or community that the file does not name
Subsystem of SRR9274903.asm1 (Gibbons-Lab/2021_microbiome_course_data), a genome-scale metabolic model of an organism or community that the file does not name. It holds 132 reactions and 108 genes.
The model file names no subsystems; reactions are grouped by the subsystem or pathway that their identifiers have in BiGG, VMH, KEGG or MetaCyc, so a group may be only a fragment of its pathway.

1. S-Propane-1,2-diol facilitated transport (12PPDt)
   (S)-Propane-1,2-diol [extracellular space] <-> (S)-Propane-1,2-diol [cytosol]
   Genes: k141_963_80

2. Lacaldehyde reductase (S-propane-1,2-diol forming) (LCARS), EC 1.1.1.77
   H+ + L-Lactaldehyde + NADH <-> (S)-Propane-1,2-diol + NAD+  (cytosol)
   Genes: k141_802_81

3. 1,3-propanediol dehydrogenase (13PPDH2)
   3-Hydroxypropanal + H+ + NADPH <-> 1,3-Propanediol + NADP+  (cytosol)
   Genes: k141_331_102

4. 2-dehydro-D-gluconate reductase (NADH) (2DGLCNRx)
   2-Dehydro-D-gluconate + H+ + NADH -> D-Gluconate + NAD+  (cytosol)
   Genes: k141_1019_74

5. 5-keto-D-gluconate 5-reductase (5DKGR)
   D-Gluconate + NAD+ <-> 5-Dehydro-D-gluconate + H+ + NADH  (cytosol)
   Genes: k141_256_160

6. 5-dehydro-D-gluconate reductase (5DGLCNR), EC 1.1.1.69
   5-Dehydro-D-gluconate + H+ + NADPH -> D-Gluconate + NADP+  (cytosol)
   Genes: k141_256_160

7. Gluconokinase (GNK), EC 2.7.1.12
   ATP + D-Gluconate -> 6-Phospho-D-gluconate + ADP + H+  (cytosol)
   Genes: k141_503_103

8. L-idonate 5-dehydrogenase (IDOND), EC 1.1.1.264, 1.1.1.366
   5-Dehydro-D-gluconate + H+ + NADH <-> L-Idonate + NAD+  (cytosol)

9. 2-dehydro-D-gluconate reductase (NADPH) (2DGLCNRy), EC 1.1.1.215
   2-Dehydro-D-gluconate + H+ + NADPH -> D-Gluconate + NADP+  (cytosol)
   Genes: k141_1019_74

10. N-acetylmuramate 6-phosphate hydrolase (ACM6PH), EC 4.2.1.126
   N-acetylmuramate 6-phosphate + H2O -> N-Acetyl-D-glucosamine 6-phosphate + D-Lactate  (cytosol)
   Genes: k141_503_114

11. N-acetylmannosamine 6-phosphate epimerase (AMANAPEr), EC 5.1.3.9
   N-Acetyl-D-mannosamine 6-phosphate <-> N-Acetyl-D-glucosamine 6-phosphate  (cytosol)

12. Alcohol dehydrogenase (glycerol) (ALCD19), EC 1.1.1.21, 1.1.1.72
   D-Glyceraldehyde + H+ + NADH <-> Glycerol + NAD+  (cytosol)
   Genes: k141_331_102 or k141_802_81

13. Glycerol kinase (GLYK), EC 2.7.1.30
   ATP + Glycerol -> ADP + Glycerol 3-phosphate + H+  (cytosol)
   Genes: k141_503_103

14. Glycerol-3-phosphate dehydrogenase (NADP) (G3PD2), EC 1.1.1.94
   Glycerol 3-phosphate + NADP+ <-> Dihydroxyacetone phosphate + H+ + NADPH  (cytosol)
   Genes: k141_389_49

15. Alkaline phosphatase (ALKP), EC 3.1.3.1, 3.1.3.2
   Dihydroxyacetone phosphate + H2O -> Dihydroxyacetone + Phosphate  (cytosol)
   Genes: k141_471_38 or k141_503_168 or k141_882_77

16. Dihydroxyacetone phosphotransferase (DHAPT), EC 2.7.1.121
   Dihydroxyacetone + Phosphoenolpyruvate -> Dihydroxyacetone phosphate + Pyruvate  (cytosol)
   Genes: k141_801_125

17. L-fuculose 1-phosphate aldolase (FCLPA), EC 4.1.2.17
   L-Fuculose 1-phosphate <-> Dihydroxyacetone phosphate + L-Lactaldehyde  (cytosol)
   Genes: k141_331_175

18. Rhamnulose-1-phosphate aldolase (RMPA), EC 4.1.2.19
   L-Rhamnulose 1-phosphate <-> Dihydroxyacetone phosphate + L-Lactaldehyde  (cytosol)
   Genes: k141_802_76 or k141_802_80

19. Tagatose-bisphosphate aldolase (TGBPA), EC 4.1.2.40
   D-Tagatose 1,6-biphosphate <-> Dihydroxyacetone phosphate + Glyceraldehyde 3-phosphate  (cytosol)
   Genes: k141_331_83

20. Methylisocitrate lyase (MCITL2), EC 4.1.3.30
   Methylisocitrate <-> Pyruvate + Succinate  (cytosol)

21. 3-oxoacid CoA-transferase (Succinyl-CoA: 3-methylbutanoate) (OCOAT2r)
   3-Methylbutanoic acid + Succinyl-CoA <-> Isovaleryl-CoA + Succinate  (cytosol)
   Genes: k141_944_23

22. 3-Methylbutanoyl-CoA:(acceptor) 2,3-oxidoreductase (MBCOAi), EC 1.3.8.4, 1.3.8.7, 1.3.99.10
   FAD + Isovaleryl-CoA <-> 3-Methylbut-2-enoyl-CoA + FADH2  (cytosol)

23. Propanoyl-CoA: succinate CoA-transferase (PPCSCT), EC 2.8.3.1
   Propanoyl-CoA + Succinate -> Propionate (n-C3:0) + Succinyl-CoA  (cytosol)
   Genes: k141_944_23

24. Acetate-CoA ligase (ADP-forming) (ACCOAL), EC 6.2.1.13
   ATP + CoA + Propionate (n-C3:0) -> ADP + Phosphate + Propanoyl-CoA  (cytosol)
   Genes: k141_1102_47 or k141_802_67

25. 2-methylcitrate synthase (MCITS), EC 2.3.3.5
   H2O + Oxaloacetate + Propanoyl-CoA -> 2-Methylcitrate + CoA + H+  (cytosol)
   Genes: k141_389_24

26. 2-methylcitrate dehydratase (MCITD), EC 4.2.1.79
   2-Methylcitrate -> Cis-2-Methylaconitate + H2O  (cytosol)

27. 2-methylisocitrate dehydratase (MICITDr), EC 4.2.1.99
   Cis-2-Methylaconitate + H2O <-> Methylisocitrate  (cytosol)
   Genes: k141_389_26

28. Phosphate acetyltransferase (PTA2), EC 2.3.1.222, 2.3.1.8
   Phosphate + Propanoyl-CoA -> CoA + Propanoyl phosphate  (cytosol)
   Genes: k141_503_166 or k141_819_9

29. Propionate kinase (PPAKr), EC 2.7.2.15
   ADP + Propanoyl phosphate <-> ATP + Propionate (n-C3:0)  (cytosol)
   Genes: k141_503_167

30. Methylmalonyl-CoA mutase (MMM)
   Succinyl-CoA -> (S)-Methylmalonyl-CoA  (cytosol)
   Genes: k141_389_42

31. Methylmalonyl-CoA decarboxylase (MMCD), EC 4.1.1.41, 4.1.1.9
   H+ + (S)-Methylmalonyl-CoA -> CO2 + Propanoyl-CoA  (cytosol)
   Genes: k141_331_89

32. Methylmalonyl-CoA epimerase (MME), EC 5.1.99.1
   (R)-Methylmalonyl-CoA <-> (S)-Methylmalonyl-CoA  (cytosol)
   Genes: k141_331_90

33. Methylmalonyl-CoA mutase (MMM2), EC 5.4.99.2
   Succinyl-CoA -> (R)-Methylmalonyl-CoA  (cytosol)
   Genes: k141_389_42 or (k141_389_42 and k141_389_43)

34. Alcohol dehydrogenase (butanol) (ALCD4), EC 1.1.1.-
   Butanol + NAD+ <-> Butanal + H+ + NADH  (cytosol)
   Genes: k141_802_81

35. Aldehyde dehydrogenase (butanal, NAD) (ALDD4)
   Butanal + H2O + NAD+ -> Butyrate (n-C4:0) + 2 H+ + NADH  (cytosol)

36. Aldehyde dehydrogenase (acetaldehyde, NADP) (ALDD2y), EC 1.2.1.-, 1.2.1.4, 1.2.1.5
   Acetaldehyde + H2O + NADP+ -> Acetate + 2 H+ + NADPH  (cytosol)
   Genes: k141_331_102

37. Aldehyde dehydrogenase (propanal, NADP) (ALDD3y)
   H2O + NADP+ + Propanal -> 2 H+ + NADPH + Propionate (n-C3:0)  (cytosol)
   Genes: k141_331_102

38. Altronate hydrolase (ALTRH), EC 4.2.1.7
   D-Altronate -> 2-Dehydro-3-deoxy-D-gluconate + H2O  (cytosol)
   Genes: k141_393_17

39. 2-dehydro-3-deoxygluconokinase (DDGLK), EC 2.7.1.178, 2.7.1.45
   2-Dehydro-3-deoxy-D-gluconate + ATP -> 2-Dehydro-3-deoxy-D-gluconate 6-phosphate + ADP + H+  (cytosol)
   Genes: k141_393_15

40. N-acetyl-D-mannosamine kinase (AMANK), EC 2.7.1.60
   N-Acetyl-D-mannosamine + ATP -> N-Acetyl-D-mannosamine 6-phosphate + ADP + H+  (cytosol)
   Genes: k141_256_95 or k141_882_82 or k141_939_87

41. L-fucose isomerase (ARABDI), EC 5.3.1.3
   D Arabinose <-> D-Ribulose  (cytosol)
   Genes: k141_232_32

42. L-arabinose isomerase (ARAI), EC 5.3.1.4, 5.3.1.5
   L-Arabinose <-> L-Ribulose  (cytosol)
   Genes: k141_331_174

43. L-ribulokinase (L-ribulose) (RBK_L1), EC 2.7.1.16
   ATP + L-Ribulose -> ADP + H+ + L-Ribulose 5-phosphate  (cytosol)
   Genes: k141_331_173 or k141_462_45

44. L-ribulose-phosphate 4-epimerase (RBP4E), EC 5.1.3.4
   L-Ribulose 5-phosphate <-> D-Xylulose 5-phosphate  (cytosol)
   Genes: k141_331_175 or k141_882_67

45. 3,5-cyclic-nucleotide phosphodiesterase (CDGUNPD)
   Cyclic diguanosine monophosphate + H2O -> 5-Phosphoguanylyl(3->5)guanosine + H+  (cytosol)
   Genes: k141_1102_98 or k141_331_112 or k141_379_30 or k141_476_48 or k141_476_55

46. 2,5-diketo-D-gluconate reductase (DKGLCNR1)
   2,5-diketo-D-gluconate + H+ + NADPH -> 2-Dehydro-L-gulonate + NADP+  (cytosol)

47. 2-Dehydro-L-gulonate reductase to gluconate (NADH) (2DGULRGx)
   2-Dehydro-L-gulonate + H+ + NADH -> D-Gluconate + NAD+  (cytosol)
   Genes: k141_1019_74

48. 2-Dehydro-L-gulonate reductase to gluconate (NADPH) (2DGULRGy)
   2-Dehydro-L-gulonate + H+ + NADPH -> D-Gluconate + NADP+  (cytosol)
   Genes: k141_1019_74

49. 2-dehydro-L-gulonate reductase (NADH) (2DGULRx)
   2-Dehydro-L-gulonate + H+ + NADH -> L-Idonate + NAD+  (cytosol)
   Genes: k141_1019_74

50. 2-dehydro-L-gulonate reductase (NADPH) (2DGULRy)
   2-Dehydro-L-gulonate + H+ + NADPH -> L-Idonate + NADP+  (cytosol)
   Genes: k141_1019_74

51. 2,5-diketo-D-gluconate reductase (NADH) (DKGLCNR2x)
   2,5-diketo-D-gluconate + H+ + NADH -> 5-Dehydro-D-gluconate + NAD+  (cytosol)
   Genes: k141_1019_74

52. 2,5-diketo-D-gluconate reductase (NADPH) (DKGLCNR2y), EC 1.1.1.215
   2,5-diketo-D-gluconate + H+ + NADPH -> 5-Dehydro-D-gluconate + NADP+  (cytosol)
   Genes: k141_1019_74

53. Deoxyribokinase (DRBK), EC 2.7.1.15
   ATP + Deoxyribose -> 2-Deoxy-D-ribose 5-phosphate + ADP + H+  (cytosol)
   Genes: k141_256_76 or k141_939_181

54. Phosphopentomutase 2 (deoxyribose) (PPM2), EC 5.4.2.7
   2-Deoxy-D-ribose 1-phosphate <-> 2-Deoxy-D-ribose 5-phosphate  (cytosol)

55. D(-)-tartrate dehydratase (DTARTD), EC 4.2.1.81
   D-tartrate -> H2O + Oxaloacetate  (cytosol)
   Genes: k141_623_48

56. D-fructose 1-phosphate phosphatase (F1PP)
   D-Fructose 1-phosphate + H2O -> D-Fructose + Phosphate  (cytosol)
   Genes: k141_939_121

57. Hexokinase (D-fructose:ATP) (HEX7), EC 2.7.1.1, 2.7.1.4
   ATP + D-Fructose -> ADP + D-Fructose 6-phosphate + H+  (cytosol)
   Genes: k141_765_13 or k141_819_44 or k141_939_175 or k141_939_87

58. D-fructose 6-phosphate phosphatase (F6PP)
   D-Fructose 6-phosphate + H2O -> D-Fructose + Phosphate  (cytosol)
   Genes: k141_939_121

59. Xylose isomerase (XYLI2), EC 5.3.1.5
   D-Glucose <-> D-Fructose  (cytosol)
   Genes: k141_462_44

60. Mannose-6-phosphate isomerase (MAN6PI), EC 5.3.1.8
   D-Mannose 6-phosphate <-> D-Fructose 6-phosphate  (cytosol)
   Genes: k141_1019_32 or k141_243_88 or k141_331_182 or k141_764_35

61. L-fucose isomerase (FCI), EC 5.3.1.3
   L-Fucose <-> L-fuculose  (cytosol)
   Genes: k141_232_32

62. L-fuculokinase (FCLK), EC 2.7.1.51
   ATP + L-fuculose -> ADP + L-Fuculose 1-phosphate + H+  (cytosol)

63. Beta-fructofuranosidase (FFSD), EC 3.2.1.26
   H2O + Sucrose 6-phosphate -> D-Fructose + D-Glucose 6-phosphate  (cytosol)
   Genes: k141_765_16

64. Phosphoglucomutase (PGMT), EC 5.4.2.2, 5.4.2.5, 5.4.2.8
   D-Glucose 1-phosphate <-> D-Glucose 6-phosphate  (cytosol)
   Genes: k141_389_51 or k141_503_20 or k141_525_4 or k141_882_63 or k141_939_79

65. Alpha,alpha-trehalose-phosphate synthase (UDP-forming) (TRE6PS), EC 2.4.1.15
   D-Glucose 6-phosphate + UDPglucose -> H+ + Alpha,alpha'-Trehalose 6-phosphate + UDP  (cytosol)
   Genes: k141_462_23

66. Trehalose-6-phosphate hydrolase (TRE6PH), EC 3.2.1.122, 3.2.1.93
   H2O + Alpha,alpha'-Trehalose 6-phosphate -> D-Glucose 6-phosphate + D-Glucose  (cytosol)
   Genes: k141_331_84 or k141_379_86 or k141_819_30

67. Trehalose-phosphatase (TRE6PP), EC 3.1.3.12
   H2O + Alpha,alpha'-Trehalose 6-phosphate -> Phosphate + Trehalose  (cytosol)
   Genes: k141_462_23

68. Maltose trehalose isomerase (MTI), EC 5.4.99.16
   Trehalose <-> Maltose  (cytosol)
   Genes: k141_379_86 or k141_462_61

69. Amylomaltase (maltotriose) (AMALT1), EC 2.4.1.25
   Maltose + Maltotriose -> D-Glucose + Maltotetraose  (cytosol)
   Genes: k141_882_7

70. Amylomaltase (maltotetraose) (AMALT2), EC 2.4.1.25
   Maltose + Maltotetraose -> D-Glucose + Maltopentaose  (cytosol)
   Genes: k141_882_7

71. Amylomaltase (maltopentaose) (AMALT3), EC 2.4.1.25
   Maltose + Maltopentaose -> D-Glucose + Maltohexaose  (cytosol)
   Genes: k141_882_7

72. Amylomaltase (maltohexaose) (AMALT4), EC 2.4.1.25
   Maltose + Maltohexaose -> D-Glucose + Maltoheptaose  (cytosol)
   Genes: k141_882_7

73. Maltodextrin glucosidase (maltoheptaose) (MLTG5), EC 3.2.1.20
   H2O + Maltoheptaose -> D-Glucose + Maltohexaose  (cytosol)
   Genes: k141_766_80

74. Maltodextrin glucosidase (maltohexaose) (MLTG4), EC 3.2.1.20
   H2O + Maltohexaose -> D-Glucose + Maltopentaose  (cytosol)
   Genes: k141_766_80

75. Maltodextrin glucosidase (maltopentaose) (MLTG3), EC 3.2.1.20, 3.2.1.74
   H2O + Maltopentaose -> D-Glucose + Maltotetraose  (cytosol)
   Genes: k141_766_80

76. Maltodextrin glucosidase (maltotetraose) (MLTG2)
   H2O + Maltotetraose -> D-Glucose + Maltotriose  (cytosol)
   Genes: k141_766_80

77. Maltodextrin glucosidase (maltotriose) (MLTG1), EC 3.2.1.20
   H2O + Maltotriose -> D-Glucose + Maltose  (cytosol)
   Genes: k141_766_80

78. Maltodextrin phosphorylase (maltopentaose) (MLTP1), EC 2.4.1.1
   Maltopentaose + Phosphate <-> D-Glucose 1-phosphate + Maltotetraose  (cytosol)
   Genes: k141_393_30

79. Maltodextrin phosphorylase (maltohexaose) (MLTP2), EC 2.4.1.1
   Maltohexaose + Phosphate <-> D-Glucose 1-phosphate + Maltopentaose  (cytosol)
   Genes: k141_393_30

80. Maltodextrin phosphorylase (maltoheptaose) (MLTP3), EC 2.4.1.1
   Maltoheptaose + Phosphate <-> D-Glucose 1-phosphate + Maltohexaose  (cytosol)
   Genes: k141_393_30

81. UDPglucose--hexose-1-phosphate uridylyltransferase (UGLT), EC 2.7.7.12
   Alpha-D-Galactose 1-phosphate + UDPglucose <-> D-Glucose 1-phosphate + UDPgalactose  (cytosol)

82. UDPglucose 4-epimerase (UDPG4E), EC 5.1.3.2
   UDPglucose <-> UDPgalactose  (cytosol)
   Genes: k141_1102_57 or k141_1102_99 or k141_462_102 or k141_462_118 or k141_471_67 or k141_764_21

83. Glycerol 2-phosphate phosphatase (periplasmic) (G2PPpp), EC 3.1.3.19
   Glycerol 2-phosphate + H2O -> Glycerol + Phosphate  (periplasm)
   Genes: k141_882_77

84. Glucosamine-6-phosphate deaminase (G6PDA), EC 3.5.99.6
   D-Glucosamine 6-phosphate + H2O -> D-Fructose 6-phosphate + Ammonium  (cytosol)
   Genes: k141_939_90

85. Galactarate dehydratase (GALCTD), EC 4.2.1.42
   D-Galactarate -> 5-Dehydro-4-deoxy-D-glucarate + H2O  (cytosol)
   Genes: k141_393_17

86. 5-dehydro-4-deoxyglucarate aldolase (GLCRAL), EC 4.1.2.20
   5-Dehydro-4-deoxy-D-glucarate -> 2-Hydroxy-3-oxopropanoate + Pyruvate  (cytosol)

87. Hydroxypyruvate isomerase (HPYRI), EC 5.3.1.22
   Hydroxypyruvate <-> 2-Hydroxy-3-oxopropanoate  (cytosol)

88. Aldose-1-epimerase (GALM2pp), EC 5.1.3.3
   Beta D-Galactose -> D-Galactose  (periplasm)
   Genes: k141_963_46

89. A-galactosidase (melibiose) (GALS3), EC 3.2.1.22
   H2O + Melibiose -> D-Galactose + D-Glucose  (cytosol)
   Genes: k141_731_38 or k141_766_80

90. Galactokinase (GALKr), EC 2.7.1.6
   ATP + D-Galactose <-> ADP + Alpha-D-Galactose 1-phosphate + H+  (cytosol)
   Genes: k141_331_179

91. Gamma-glutamyl-gamma-aminobutyric acid hydrolase (GGGABAH), EC 3.5.1.94
   Gamma-glutamyl-gamma aminobutyric acid + H2O -> 4-Aminobutanoate + L-Glutamate  (cytosol)
   Genes: k141_882_25

92. Gamma glutamyl putrescine synthase (GGPTRCS), EC 6.3.1.11
   ATP + L-Glutamate + Putrescine -> ADP + Gamma-glutamyl-putrescine + H+ + Phosphate  (cytosol)

93. Gamma glutamyl putrescine oxidase (GGPTRCO)
   Gamma-glutamyl-putrescine + H2O + O2 -> Gamma-glutamyl-gamma-butyraldehyde + Hydrogen peroxide + Ammonium  (cytosol)

94. Galactitol-1-phosphate dehydrogenase (GLTPD), EC 1.1.1.251
   Galactitol 1-phosphate + NAD+ <-> H+ + NADH + D-Tagatose 6-phosphate  (cytosol)
   Genes: k141_953_53

95. Phosphofructokinase (PFK_2), EC 2.7.1.11, 2.7.1.144, 2.7.1.56
   ATP + D-Tagatose 6-phosphate -> ADP + H+ + D-Tagatose 1,6-biphosphate  (cytosol)
   Genes: k141_243_13 or k141_389_20

96. Glucuronate isomerase (D-galacturonate) (GUI2), EC 5.3.1.12
   D-Galacturonate <-> D-Tagaturonate  (cytosol)
   Genes: k141_462_18

97. Tagaturonate reductase (TAGURr), EC 1.1.1.58
   D-Altronate + NAD+ <-> H+ + NADH + D-Tagaturonate  (cytosol)
   Genes: k141_462_16

98. Hydroxypyruvate reductase (NADH) (HPYRRx), EC 1.1.1.26, 1.1.1.29, 1.1.1.81
   H+ + Hydroxypyruvate + NADH -> (R)-Glycerate + NAD+  (cytosol)
   Genes: k141_1019_74 or k141_1074_42 or k141_243_19 or k141_540_52

99. Hydroxypyruvate reductase (NADPH) (HPYRRy), EC 1.1.1.79, 1.1.1.81
   H+ + Hydroxypyruvate + NADPH -> (R)-Glycerate + NADP+  (cytosol)
   Genes: k141_1019_74 or k141_540_52

100. Ketoinositol reductase (INOSR)
   2-Inosose + H+ + NADPH -> Myo-Inositol + NADP+  (cytosol)
   Genes: k141_953_29

101. Myo-Inositol:oxygen oxidoreductase (INOSTO), EC 1.13.99.1
   Myo-Inositol + O2 <-> D-Glucuronate + H2O + H+  (cytosol)

102. Glucuronate isomerase (D-glucuronate) (GUI1), EC 5.3.1.12
   D-Glucuronate <-> D-Fructuronate  (cytosol)
   Genes: k141_462_18

103. Mannonate oxidoreductase (MANAO), EC 1.1.1.57
   D-Mannonate + NAD+ <-> D-Fructuronate + H+ + NADH  (cytosol)

104. B-galactosidase (LACZ), EC 3.2.1.108, 3.2.1.23
   H2O + Lactose -> D-Galactose + D-Glucose  (cytosol)
   Genes: k141_331_69 or k141_503_11 or k141_503_8 or k141_503_88

105. B-galactosidase (LACZpp), EC 3.2.1.108, 3.2.1.23
   H2O + Lactose -> D-Galactose + D-Glucose  (periplasm)
   Genes: k141_331_69 or k141_503_74

106. Lyxose isomerase (LYXI), EC 5.3.1.-
   L-Lyxose -> L-Xylulose  (cytosol)
   Genes: k141_802_78

107. L-xylulokinase (XYLK2), EC 2.7.1.53
   ATP + L-Xylulose -> ADP + H+ + L-Xylulose 5-phosphate  (cytosol)

108. L-xylulose 5-phosphate 3-epimerase (X5PL3E), EC 5.-.-.-, 5.1.3.22
   L-Xylulose 5-phosphate -> L-Ribulose 5-phosphate  (cytosol)

109. Malate decarboxylating oxidoreductase (decarboxylating) (MALDDH), EC 1.1.1.83
   D-Malate + NAD+ -> CO2 + NADH + Pyruvate  (cytosol)
   Genes: k141_765_49

110. 1-O-Methyl-Beta-D-glucuronidase (METGLCUR)
   H2O + 1-O-methyl-Beta-D-glucuronate -> D-Glucuronate + Methanol  (cytosol)
   Genes: k141_1074_32

111. Alcohol dehydrogenase (methanol) (ALCD1), EC 1.1.1.244
   Methanol + NAD+ <-> Formaldehyde + H+ + NADH  (cytosol)
   Genes: k141_802_81

112. D-mannonate hydrolyase (MNNH), EC 4.2.1.8
   D-Mannonate -> 2-Dehydro-3-deoxy-D-gluconate + H2O  (cytosol)
   Genes: k141_882_27 or k141_963_81

113. 2-Oxobutanoate formate lyase (OBTFL), EC 2.3.1.54
   2-Oxobutanoate + CoA -> Formate + Propanoyl-CoA  (cytosol)
   Genes: k141_540_136 or k141_540_137 or (k141_540_136 and k141_540_137)

114. Phosphoglycolate phosphatase (PGLYCP), EC 3.1.3.18
   2-Phosphoglycolate + H2O -> Glycolate + Phosphate  (cytosol)
   Genes: k141_766_67 or k141_939_243 or k141_939_79

115. Glycolate oxidase (GLYCTO3)
   Glycolate + Menaquinone 8 -> Glyoxylate + Menaquinol 8  (cytosol)

116. Phosphomannomutase (PMANM), EC 5.4.2.8
   D-Mannose 1-phosphate <-> D-Mannose 6-phosphate  (cytosol)
   Genes: k141_1019_32 or k141_525_4 or k141_882_63

117. Mannose 6-phosphate phosphatase (MN6PP)
   H2O + D-Mannose 6-phosphate -> D-Mannose + Phosphate  (cytosol)
   Genes: k141_939_121

118. Hexokinase (D-mannose:ATP) (HEX4), EC 2.7.1.1, 2.7.1.7
   ATP + D-Mannose -> ADP + H+ + D-Mannose 6-phosphate  (cytosol)
   Genes: k141_819_44 or k141_939_175

119. Propane-1,2-diol:NADP+ 1-oxidoreductase (PPDOy), EC 1.1.1
   H+ + D-Lactaldehyde + NADPH -> (R)-Propane-1,2-diol + NADP+  (cytosol)
   Genes: k141_462_26

120. Phosphopentomutase (PPM), EC 5.4.2.2, 5.4.2.7
   Alpha-D-Ribose 1-phosphate <-> Alpha-D-Ribose 5-phosphate  (cytosol)
   Genes: k141_525_4 or k141_882_63

121. Ribose 5-phosphate phosphatase (R5PP)
   H2O + Alpha-D-Ribose 5-phosphate -> Phosphate + D-Ribose  (cytosol)
   Genes: k141_939_121

122. Ribokinase (RBK), EC 2.7.1.15
   ATP + D-Ribose -> ADP + H+ + Alpha-D-Ribose 5-phosphate  (cytosol)
   Genes: k141_256_76 or k141_939_181

123. Ribose 5-phosphate phosphatase (R5PPpp)
   H2O + Alpha-D-Ribose 5-phosphate -> Phosphate + D-Ribose  (periplasm)
   Genes: k141_882_77

124. L-rhamnose isomerase (RMI), EC 5.3.1.14
   L-Rhamnose <-> L-Rhamnulose  (cytosol)
   Genes: k141_802_78

125. Rhamnulokinase (RMK), EC 2.7.1.5
   ATP + L-Rhamnulose -> ADP + H+ + L-Rhamnulose 1-phosphate  (cytosol)
   Genes: k141_802_76

126. Sucrose hydrolyzing enzyme (SUCR), EC 2.4.1.10, 2.4.1.4, 2.4.1.9, 3.2.1.10, 3.2.1.20, 3.2.1.26, 3.2.1.48
   H2O + Sucrose -> D-Fructose + D-Glucose  (cytosol)

127. UDPglucose pyrophosphohydrolase (UDPGPpp), EC 3.6.1.45, 3.6.1.8, 3.6.1.9
   H2O + UDPglucose -> D-Glucose 1-phosphate + 2 H+ + UMP  (periplasm)
   Genes: k141_802_96

128. Acyl-CoA dehydrogenase (pentanoyl-CoA) (VCOAD)
   FAD + Pentanoyl-CoA <-> FADH2 + Pent-2-enoyl-CoA  (cytosol)
   Genes: k141_765_26

129. Xylose isomerase (XYLI1), EC 5.3.1.5
   D-Xylose <-> D-Xylulose  (cytosol)
   Genes: k141_462_44

130. Xylulokinase (XYLK), EC 2.7.1.17
   ATP + D-Xylulose -> ADP + H+ + D-Xylulose 5-phosphate  (cytosol)
   Genes: k141_331_173 or k141_462_45

131. Phenylacetate-CoA ligase (PACCOAL), EC 6.2.1.30
   ATP + CoA + Phenylacetic acid -> AMP + Phenylacetyl-CoA + Diphosphate  (cytosol)
   Genes: k141_1102_93 or k141_1107_3

132. Phenylacetyl-CoA thioesterase (PACOAT)
   H2O + Phenylacetyl-CoA -> CoA + H+ + Phenylacetic acid  (cytosol)